Glycolysis/gluconeogenesis in an organism or community that the file does not name
Subsystem of Psychrobacter_sp_S18_bc14_testmultiplegenomes (TheMEMOLab/SalmonMicrobialGenomeAtlas_SMGA), a genome-scale metabolic model of an organism or community that the file does not name. It holds 21 reactions and 34 genes.

1. alcohol dehydrogenase (ethanol), EC 1.1.1.1, 1.1.1.71
   Ethanol + NAD+ ⇌ Acetaldehyde + H+ + NADH  (cytosol)
   Genes: Psychrobacter_sp._S18_bc14__testmultiplegenomes.RAST.CDS.224 or Psychrobacter_sp._S18_bc14__testmultiplegenomes.RAST.CDS.506

2. Aldehyde Dehydrogenase (Acetaldehyde, NAD), EC 1.2.1.3, 1.2.1.5
   Acetaldehyde + H2O + NAD+ → Acetate + 2 H+ + NADH  (cytosol)
   Genes: Psychrobacter_sp._S18_bc14__testmultiplegenomes.RAST.CDS.932 or Psychrobacter_sp._S18_bc14__testmultiplegenomes.RAST.CDS.241 or Psychrobacter_sp._S18_bc14__testmultiplegenomes.RAST.CDS.1432 or Psychrobacter_sp._S18_bc14__testmultiplegenomes.RAST.CDS.354 or Psychrobacter_sp._S18_bc14__testmultiplegenomes.RAST.CDS.355

3. Acetyl Coenzyme A Synthetase, EC 6.2.1.1
   Acetate + ATP + CoA → Acetyl-CoA + AMP + Diphosphate  (cytosol)
   Genes: (Psychrobacter_sp._S18_bc14__testmultiplegenomes.RAST.CDS.158 or Psychrobacter_sp._S18_bc14__testmultiplegenomes.RAST.CDS.157) or (Psychrobacter_sp._S18_bc14__testmultiplegenomes.RAST.CDS.2669 or Psychrobacter_sp._S18_bc14__testmultiplegenomes.RAST.CDS.2667 or Psychrobacter_sp._S18_bc14__testmultiplegenomes.RAST.CDS.2668)

4. pyruvate dehydrogenase (dihydrolipoamide) reversible, EC 2.3.1.12, 2.3.1.168
   S-Acetyldihydrolipoamide + CoA ⇌ Acetyl-CoA + dihydrolipoamide  (cytosol)
   Genes: Psychrobacter_sp._S18_bc14__testmultiplegenomes.RAST.CDS.994

5. pyruvate dehydrogenase (dihydrolipoamide dehydrogenase)
   dihydrolipoamide + NAD+ → H+ + lipoamide + NADH  (cytosol)
   Genes: Psychrobacter_sp._S18_bc14__testmultiplegenomes.RAST.CDS.2510 or (Psychrobacter_sp._S18_bc14__testmultiplegenomes.RAST.CDS.69 or Psychrobacter_sp._S18_bc14__testmultiplegenomes.RAST.CDS.68)

6. Aldehyde Dehydrogenase (Acetaldehyde, NADP), EC 1.2.1.-, 1.2.1.4, 1.2.1.5
   Acetaldehyde + H2O + NADP+ → Acetate + 2 H+ + NADPH  (cytosol)
   Genes: Psychrobacter_sp._S18_bc14__testmultiplegenomes.RAST.CDS.206 or Psychrobacter_sp._S18_bc14__testmultiplegenomes.RAST.CDS.2139

7. Thiamin diphosphate carboxylase
   Acetaldehyde + Thiamine diphosphate ⇌ Hydroxy ethyl Thiamin diphosphate  (cytosol)
   Genes: Psychrobacter_sp._S18_bc14__testmultiplegenomes.RAST.CDS.230

8. Enolase, EC 4.2.1.11
   D-Glycerate 2-phosphate ⇌ H2O + Phosphoenolpyruvate  (cytosol)
   Genes: Psychrobacter_sp._S18_bc14__testmultiplegenomes.RAST.CDS.1469 or Psychrobacter_sp._S18_bc14__testmultiplegenomes.RAST.CDS.1470

9. Fructose-Bisphosphate Aldolase, EC 4.1.2.13
   D-Fructose 1,6-bisphosphate ⇌ Dihydroxyacetone phosphate + Glyceraldehyde 3-phosphate  (cytosol)
   Genes: Psychrobacter_sp._S18_bc14__testmultiplegenomes.RAST.CDS.3501 or Psychrobacter_sp._S18_bc14__testmultiplegenomes.RAST.CDS.2470

10. Triose-Phosphate Isomerase, EC 5.3.1.1
   Dihydroxyacetone phosphate ⇌ Glyceraldehyde 3-phosphate  (cytosol)
   Genes: Psychrobacter_sp._S18_bc14__testmultiplegenomes.RAST.CDS.2434

11. Glyceraldehyde-3-Phosphate Dehydrogenase, EC 1.2.1.12, 1.2.1.59
   Glyceraldehyde 3-phosphate + NAD+ + phosphate ⇌ 3-Phospho-D-glyceroyl phosphate + H+ + NADH  (cytosol)
   Genes: Psychrobacter_sp._S18_bc14__testmultiplegenomes.RAST.CDS.1430

12. D-Glyceraldehyde-3-phosphate:NADP+ oxidoreductase(phosphorylating)
   Glyceraldehyde 3-phosphate + NADP+ + phosphate ⇌ 3-Phospho-D-glyceroyl phosphate + H+ + NADPH  (cytosol)
   Genes: Psychrobacter_sp._S18_bc14__testmultiplegenomes.RAST.CDS.1287

13. Phosphoglycerate Kinase, EC 2.7.2.3
   3-Phospho-D-glycerate + ATP ⇌ 3-Phospho-D-glyceroyl phosphate + ADP  (cytosol)
   Genes: Psychrobacter_sp._S18_bc14__testmultiplegenomes.RAST.CDS.3499

14. Fructose-Bisphosphatase, EC 3.1.3.11
   D-Fructose 1,6-bisphosphate + H2O → D-Fructose 6-phosphate + phosphate  (cytosol)
   Genes: Psychrobacter_sp._S18_bc14__testmultiplegenomes.RAST.CDS.3174

15. beta-D-Glucose 6-phosphate ketol-isomerase, EC 5.3.1.9
   beta-D-glucose 6-phosphate ⇌ D-Fructose 6-phosphate  (cytosol)
   Genes: Psychrobacter_sp._S18_bc14__testmultiplegenomes.RAST.CDS.2527

16. Glucose-6-Phosphate Isomerase, EC 5.3.1.9
   D-Glucose 6-phosphate ⇌ D-Fructose 6-phosphate  (cytosol)
   Genes: Psychrobacter_sp._S18_bc14__testmultiplegenomes.RAST.CDS.2527

17. L-Lactate Dehydrogenase, EC 1.1.1.27
   L-lactate + NAD+ ⇌ H+ + NADH + Pyruvate  (cytosol)
   Genes: Psychrobacter_sp._S18_bc14__testmultiplegenomes.RAST.CDS.1492

18. phosphoenolpyruvate synthase, EC 2.7.9.2
   ATP + H2O + Pyruvate → AMP + 2 H+ + Phosphoenolpyruvate + phosphate  (cytosol)
   Genes: Psychrobacter_sp._S18_bc14__testmultiplegenomes.RAST.CDS.1022 or Psychrobacter_sp._S18_bc14__testmultiplegenomes.RAST.CDS.1023 or Psychrobacter_sp._S18_bc14__testmultiplegenomes.RAST.CDS.1021

19. Phosphoglycerate Mutase, EC 5.4.2.1, 5.4.2.11, 5.4.2.12
   D-Glycerate 2-phosphate ⇌ 3-Phospho-D-glycerate  (cytosol)
   Genes: Psychrobacter_sp._S18_bc14__testmultiplegenomes.RAST.CDS.3488

20. Phosphoglucomutase, EC 5.4.2.2, 5.4.2.5, 5.4.2.8
   D-Glucose 1-phosphate ⇌ D-Glucose 6-phosphate  (cytosol)

21. D-Glyceraldehyde:NAD+ Oxidoreductase Ec:1.2.1.3
   D-Glyceraldehyde + H2O + NAD+ ⇌ D-glycerate + 2 H+ + NADH  (cytosol)
   Genes: Psychrobacter_sp._S18_bc14__testmultiplegenomes.RAST.CDS.354 or Psychrobacter_sp._S18_bc14__testmultiplegenomes.RAST.CDS.355 or Psychrobacter_sp._S18_bc14__testmultiplegenomes.RAST.CDS.1432 or Psychrobacter_sp._S18_bc14__testmultiplegenomes.RAST.CDS.932 or Psychrobacter_sp._S18_bc14__testmultiplegenomes.RAST.CDS.241

Genes: Psychrobacter_sp._S18_bc14__testmultiplegenomes.RAST.CDS.158, Psychrobacter_sp._S18_bc14__testmultiplegenomes.RAST.CDS.157, Psychrobacter_sp._S18_bc14__testmultiplegenomes.RAST.CDS.2669, Psychrobacter_sp._S18_bc14__testmultiplegenomes.RAST.CDS.2667, Psychrobacter_sp._S18_bc14__testmultiplegenomes.RAST.CDS.2668, Psychrobacter_sp._S18_bc14__testmultiplegenomes.RAST.CDS.224, Psychrobacter_sp._S18_bc14__testmultiplegenomes.RAST.CDS.506, Psychrobacter_sp._S18_bc14__testmultiplegenomes.RAST.CDS.932, Psychrobacter_sp._S18_bc14__testmultiplegenomes.RAST.CDS.241, Psychrobacter_sp._S18_bc14__testmultiplegenomes.RAST.CDS.1432, Psychrobacter_sp._S18_bc14__testmultiplegenomes.RAST.CDS.354, Psychrobacter_sp._S18_bc14__testmultiplegenomes.RAST.CDS.355, Psychrobacter_sp._S18_bc14__testmultiplegenomes.RAST.CDS.206, Psychrobacter_sp._S18_bc14__testmultiplegenomes.RAST.CDS.2139, Psychrobacter_sp._S18_bc14__testmultiplegenomes.RAST.CDS.1469, Psychrobacter_sp._S18_bc14__testmultiplegenomes.RAST.CDS.1470, Psychrobacter_sp._S18_bc14__testmultiplegenomes.RAST.CDS.3501, Psychrobacter_sp._S18_bc14__testmultiplegenomes.RAST.CDS.2470, Psychrobacter_sp._S18_bc14__testmultiplegenomes.RAST.CDS.3174, Psychrobacter_sp._S18_bc14__testmultiplegenomes.RAST.CDS.2527, Psychrobacter_sp._S18_bc14__testmultiplegenomes.RAST.CDS.1430, Psychrobacter_sp._S18_bc14__testmultiplegenomes.RAST.CDS.1287, Psychrobacter_sp._S18_bc14__testmultiplegenomes.RAST.CDS.1492, Psychrobacter_sp._S18_bc14__testmultiplegenomes.RAST.CDS.994, Psychrobacter_sp._S18_bc14__testmultiplegenomes.RAST.CDS.2510, Psychrobacter_sp._S18_bc14__testmultiplegenomes.RAST.CDS.69, Psychrobacter_sp._S18_bc14__testmultiplegenomes.RAST.CDS.68, Psychrobacter_sp._S18_bc14__testmultiplegenomes.RAST.CDS.3499, Psychrobacter_sp._S18_bc14__testmultiplegenomes.RAST.CDS.3488, Psychrobacter_sp._S18_bc14__testmultiplegenomes.RAST.CDS.1022, Psychrobacter_sp._S18_bc14__testmultiplegenomes.RAST.CDS.1023, Psychrobacter_sp._S18_bc14__testmultiplegenomes.RAST.CDS.1021, Psychrobacter_sp._S18_bc14__testmultiplegenomes.RAST.CDS.230, Psychrobacter_sp._S18_bc14__testmultiplegenomes.RAST.CDS.2434